One subsystem of Leptospira_interrogans_serovar_Copenhageni_str._Fiocruz_L1-130_SEED_model (yw595/SEED), a genome-scale metabolic model of Leptospira interrogans serovar Copenhageni: 5 reactions and 2 genes.

- H2O + GTP => Formamidopyrimidine nucleoside triphosphate in the cytosol. GTP 7,8-8,9-dihydrolase (EC 3.5.4.16), encoded by peg.3308.
- H2O + Formamidopyrimidine nucleoside triphosphate <=> Formate + H+ + 2,5-Diaminopyrimidine nucleoside triphosphate in the cytosol. Formamidopyrimidine nucleoside triphosphate 7,8-8,9-dihydrolase (EC 3.5.4.16), encoded by peg.3308.
- 2,5-Diaminopyrimidine nucleoside triphosphate <=> 2,5-Diamino-6-(5'-triphosphoryl-3',4'-trihydroxy-2'-oxopentyl)- amino-4-oxopyrimidine in the cytosol. GTP 7,8-8,9-dihydrolase (EC 3.5.4.16), encoded by peg.3308.
- 2,5-Diamino-6-(5'-triphosphoryl-3',4'-trihydroxy-2'-oxopentyl)- amino-4-oxopyrimidine => H2O + 7,8-Dihydroneopterin 3'-triphosphate in the cytosol. 2-Amino-4-hydroxy-6-(erythro-1,2,3-trihydroxypropyl) (EC 3.5.4.16), encoded by peg.3308.
- 4a-Hydroxytetrahydrobiopterin <=> H2O + Dihydrobiopterin in the cytosol. 4a-hydroxytetrahydrobiopterin hydro-lyase (EC 4.2.1.96), encoded by peg.3640.

Genes: peg.3308, peg.3640

Subsystem: Pterin biosynthesis